KBase model GCF_000802245.2: Glycolysis / Gluconeogenesis
Organism: Streptomyces pluripotens
22 reactions and 42 genes.
The model file names no subsystems; reactions are grouped by the subsystem or pathway that their identifiers have in BiGG, VMH, KEGG or MetaCyc, so a group may be only a fragment of its pathway.

- H2O + Salicin-6P → beta-D-Glucose 6-phosphate + Saligenin in the cytosol. Salicin 6-phosphate glucohydrolase (EC 3.2.1.86), encoded by LK06_RS28435.
- beta-D-Glucose 6-phosphate ⇌ D-fructose-6-phosphate in the cytosol. beta-D-Glucose 6-phosphate ketol-isomerase (EC 5.3.1.9), encoded by LK06_RS28385 and LK06_RS06600.
- ATP + beta-D-Glucose ⇌ ADP + H+ + beta-D-Glucose 6-phosphate in the cytosol. ATP:beta-D-glucose 6-phosphotransferase (EC 2.7.1.1, 2.7.1.2), encoded by LK06_RS07525.
- D-glucose-6-phosphate ⇌ beta-D-Glucose 6-phosphate in the cytosol. alpha-D-Glucose 6-phosphate ketol-isomerase (EC 5.1.3.15, 5.3.1.9), encoded by LK06_RS28385 and LK06_RS06600.
- Oxaloacetate + GTP → CO2 + GDP + Phosphoenolpyruvate in the cytosol. GTP:oxaloacetate carboxy-lyase (adding GTP;phosphoenolpyruvate-forming) (EC 4.1.1.32), encoded by LK06_RS21170.
- ATP + Pyruvate ⇌ ADP + Phosphoenolpyruvate + H+ in the cytosol. ATP:pyruvate 2-O-phosphotransferase (EC 2.7.1.40), encoded by LK06_RS06935 and LK06_RS23540.
- 2-Phospho-D-glycerate ⇌ H2O + Phosphoenolpyruvate in the cytosol. 2-phospho-D-glycerate hydro-lyase (phosphoenolpyruvate-forming) (EC 4.2.1.11), encoded by LK06_RS19945 and LK06_RS19575.
- NAD + L-Lactate ⇌ NADH + Pyruvate + H+ in the cytosol. (S)-Lactate:NAD+ oxidoreductase (EC 1.1.1.27), encoded by LK06_RS31745.
- Pyruvate + TPP + H+ → CO2 + 2-Hydroxyethyl-ThPP in the cytosol. pyruvate:thiamin diphosphate acetaldehydetransferase (decarboxylating) (EC 1.2.4.1, 2.2.1.6, 4.1.1.1), encoded by (LK06_RS23960 and LK06_RS23955) or (LK06_RS07810 and LK06_RS08795) or (LK06_RS15380 and LK06_RS15385 and LK06_RS00415).
- Lipoamide + 2-Hydroxyethyl-ThPP ⇌ TPP + S-Acetyldihydrolipoamide in the cytosol. 2-(alpha-Hydroxyethyl)thiamine diphosphate:lipoamide (EC 1.2.4.1), encoded by (LK06_RS07810 and LK06_RS08795) or (LK06_RS15380 and LK06_RS15385 and LK06_RS00415).
- Acetyl-CoA + Dihydrolipoamide ⇌ CoA + S-Acetyldihydrolipoamide in the cytosol. acetyl-CoA:enzyme N6-(dihydrolipoyl)lysine S-acetyltransferase (EC 2.3.1.12), encoded by LK06_RS00420.
- H2O + Arbutin-6P → Quinol + beta-D-Glucose 6-phosphate in the cytosol. Arbutin 6-phosphate glucohydrolase (EC 3.2.1.86), encoded by LK06_RS28435.
- 2-Phospho-D-glycerate ⇌ 3-Phosphoglycerate in the cytosol. 2-Phospho-D-glycerate 2,3-phosphomutase (EC 5.4.2.1, 5.4.2.11, 5.4.2.12), encoded by LK06_RS17815 and LK06_RS28100.
- ATP + 3-Phosphoglycerate ⇌ ADP + 1,3-Bisphospho-D-glycerate in the cytosol. ATP:3-phospho-D-glycerate 1-phosphotransferase (EC 2.7.2.3), encoded by LK06_RS06620.
- NAD + Phosphate + Glyceraldehyde3-phosphate ⇌ NADH + H+ + 1,3-Bisphospho-D-glycerate in the cytosol. D-Glyceraldehyde-3-phosphate:NAD+ oxidoreductase(phosphorylating) (EC 1.2.1.12, 1.2.1.59), encoded by LK06_RS06625 and LK06_RS11515.
- H2O + 1,3-Bisphospho-D-glycerate → Phosphate + H+ + 3-Phosphoglycerate in the cytosol. 3-Phospho-D-glyceroyl phosphate phosphohydrolase (EC 3.6.1.7), encoded by LK06_RS24325.
- NADPH + H+ + 1,3-Bisphospho-D-glycerate → NADP + Phosphate + Glyceraldehyde3-phosphate in the cytosol. D-Glyceraldehyde-3-phosphate:NADP+ oxidoreductase(phosphorylating) (EC 1.2.1.13, 1.2.1.59), encoded by LK06_RS31150.
- Glyceraldehyde3-phosphate ⇌ Glycerone-phosphate in the cytosol. D-glyceraldehyde-3-phosphate aldose-ketose-isomerase (EC 5.3.1.1), encoded by LK06_RS06615.
- NAD + Ethanol ⇌ NADH + H+ + Acetaldehyde in the cytosol. Ethanol:NAD+ oxidoreductase (EC 1.1.1.1, 1.1.1.71), encoded by LK06_RS20935 and LK06_RS05360 and LK06_RS00180 and LK06_RS08450 and LK06_RS29310.
- H2O + NAD + Acetaldehyde → NADH + Acetate + 2 H+ in the cytosol. Acetaldehyde:NAD+ oxidoreductase (EC 1.2.1.3, 1.2.1.5), encoded by LK06_RS20790 and LK06_RS08560 and LK06_RS29105 and LK06_RS20795 and LK06_RS29595 and LK06_RS18990.
- ATP + CoA + Acetate ⇌ PPi + AMP + Acetyl-CoA + H+ in the cytosol. Acetate:CoA ligase (AMP-forming) (EC 6.2.1.1), encoded by LK06_RS27340 and LK06_RS30535 and LK06_RS14090 and LK06_RS00405.
- Glucose-1-phosphate ⇌ D-glucose-6-phosphate in the cytosol. alpha-D-Glucose 1-phosphate 1,6-phosphomutase (EC 5.4.2.2, 5.4.2.5), encoded by LK06_RS31180.